Pantothenate and CoA biosynthesis in an organism or community that the file does not name
Subsystem of Pseudomonas_SEED_model (gregmedlock/psy_recon), a genome-scale metabolic model of an organism or community that the file does not name. It holds 12 reactions.
The model file names no subsystems; reactions are grouped by the subsystem or pathway that their identifiers have in BiGG, VMH, KEGG or MetaCyc, so a group may be only a fragment of its pathway.

1. 2,3-Dihydroxy-3-methylbutanoate hydro-lyase (rxn00898_c0), EC 4.2.1.9
   2,3-Dihydroxy-isovalerate => H2O + 3-Methyl-2-oxobutanoate  (cytosol_0)

2. 5 10 Methylenetetrahydrofolate 3 methyl 2 oxobutanoate hydroxymethyltransferase (rxn00912_c0), EC 2.1.2.11
   H2O + 3-Methyl-2-oxobutanoate + 5-10-Methylenetetrahydrofolate <=> Tetrahydrofolate + 2-Dehydropantoate  (cytosol_0)

3. Pantoate NADP plus 2 oxidoreductase (rxn01790_c0), EC 1.1.1.169
   NADP + Pantoate <=> NADPH + H+ + 2-Dehydropantoate  (cytosol_0)

4. pantetheine amidohydrolase (rxn02130_c0), EC 3.5.1.92
   H2O + Pantetheine <=> PAN + Cysteamine  (cytosol_0)

5. ATP:pantothenate 4'-phosphotransferase (rxn12510_c0), EC 2.7.1.33
   ATP + PAN <=> ADP + H+ + 4-phosphopantothenate  (cytosol_0)

6. 4 Phosphopantothenate L cysteine ligase (rxn09177_c0), EC 6.3.2.5
   CTP + L-Cysteine + 4-phosphopantothenate => PPi + CMP + 2 H+ + (R)-4'-Phosphopantothenoyl-L-cysteine  (cytosol_0)

7. N-[(R)-4'-Phosphopantothenoyl]-L-cysteine carboxy-lyase (rxn02341_c0), EC 4.1.1.36
   H+ + (R)-4'-Phosphopantothenoyl-L-cysteine => CO2 + Phosphopantetheine  (cytosol_0)

8. ATP:pantetheine-4'-phosphate adenylyltransferase (rxn02175_c0), EC 2.7.7.3
   ATP + Phosphopantetheine <=> PPi + Dephospho-CoA  (cytosol_0)

9. ATP:dephospho-CoA 3'-phosphotransferase (rxn00100_c0), EC 2.7.1.24
   ATP + Dephospho-CoA => ADP + CoA + H+  (cytosol_0)

10. 4 Phosphopantothenate L cysteine ligase (rxn12512_c0), EC 6.3.2.5, 6.3.2.51
   ATP + L-Cysteine + 4-phosphopantothenate => PPi + AMP + 2 H+ + (R)-4'-Phosphopantothenoyl-L-cysteine  (cytosol_0)

11. [Acyl-carrier-protein] 4'-pantetheine-phosphohydrolase (rxn06022_c0), EC 3.1.4.14
   H2O + ACP => 2 H+ + Phosphopantetheine + apo-ACP  (cytosol_0)

12. CoA:apo-[acyl-carrier-protein] pantetheinephosphotransferase (rxn06023_c0), EC 2.7.8.-, 2.7.8.7
   CoA + apo-ACP <=> Adenosine 3-5-bisphosphate + ACP  (cytosol_0)